# De Novo Triacylglycerol Biosynthesis TG(a-25:0/22:0/i-16:0) (PW164891)

Organism: Bos taurus
Category: Metabolic
Propagated by homology from PW039979

## Summary
A triglyceride (TG, triacylglycerol, TAG, or triacylglyceride) is an ester derived from glycerol and three fatty acids. Triglycerides are the main constituents of body fat in humans and other animals, as well as vegetable fat. They are also present in the blood to enable the bidirectional transference of adipose fat and blood glucose from the liver, and are a major component of human skin oils. (Wikipedia) De novo biosynthesis of triglycerides is also known as the phosphatidic acid pathway, and it is mainly associated with the liver and adipose tissue. All membrane-localized enzymes are coloured dark green in the image. First, dihydroxyacetone phosphate (or glycerone phosphate) from glycolysis is used by the cytosolic enzyme glycerol-3-phosphate dehydrogenase [NAD(+)] to synthesize sn-glycerol 3-phosphate. Second, the mitochondrial outer membrane enzyme glycerol-3-phosphate acyltransferase esterifies an acyl-group to the sn-1 position of sn-glycerol 3-phosphate to form 1-acyl-sn-glycerol 3-phosphate (lysophosphatidic acid or LPA). The next three steps are localized to the endoplasmic reticulum membrane. The enzyme 1-acyl-sn-glycerol-3-phosphate acyltransferase converts LPA into phosphatidic acid (1,2-diacyl-sn-glycerol 3-phosphate) by esterifying an acyl-group to the sn-2 position of the glycerol backbone. Next, magnesium-dependent phosphatidate phosphatase catalyzes the conversion of phosphatidic acid into diacylglycerol. Last, the enzyme diacylglycerol O-acyltransferase synthesizes triacylglycerol from diacylglycerol and a fatty acyl-CoA.

## Reactions among these elements
1. Dihydroxyacetone phosphate + NADH => Glycerol 3-phosphate + NAD; catalyst: Glycerol-3-phosphate dehydrogenase [NAD(+)], cytoplasmic (GPD1)
2. Anteisopentacosanoyl-CoA + Glycerol 3-phosphate => Coenzyme A + LysoPA(a-25:0/0:0); catalyst: Glycerol-3-phosphate acyltransferase (GNPAT)
3. LysoPA(a-25:0/0:0) + Docosanoyl-CoA => Coenzyme A + PA(a-25:0/22:0); catalyst: 1-Acyl-sn-glycerol-3-phosphate acyltransferase
4. PA(a-25:0/22:0) + Water => DG(a-25:0/22:0/0:0) + Phosphate; catalyst: Phosphatidate phosphatase
5. DG(a-25:0/22:0/0:0) + Isohexadecanoyl-CoA => TG(a-25:0/22:0/i-16:0) + Coenzyme A; catalyst: Diacylglycerol O-acyltransferase

## Proteins
Glycerol-3-phosphate dehydrogenase [NAD(+)], cytoplasmic (GPD1, Q5EA88)

## Metabolites
Anteisopentacosanoyl-CoA; Coenzyme A; DG(a-25:0/22:0/0:0); Dihydroxyacetone phosphate; Docosanoyl-CoA; Glycerol 3-phosphate; Hydrogen Ion; Isohexadecanoyl-CoA; LysoPA(a-25:0/0:0); NAD; NADH; PA(a-25:0/22:0); Phosphate; TG(a-25:0/22:0/i-16:0); Water